43142 (SBRG/Pseudomonas_putida_GEMs): Transport, solvent extrusion
Organism: an organism or community that the file does not name
21 reactions and 16 genes.
The model file names no subsystems; reactions are grouped by the subsystem or pathway that their identifiers have in BiGG, VMH, KEGG or MetaCyc, so a group may be only a fragment of its pathway.

1. Ampicilin transport out via proton antiport TtgABC system cytoplasmexternal (APCt5)
   Ampicillin [cytosol] + H+ [compartment p] -> Ampicillin [extracellular space] + H+ [cytosol]
   Genes: (PP_1386 and PP_1385 and PP_1384) or (PP_0958 and PP_0959 and PP_0960)

2. Ampicilin transport out via proton antiport TtgABC system periplasmexternal (APCt6)
   Ampicillin [compartment p] + H+ [compartment p] -> Ampicillin [extracellular space] + H+ [cytosol]
   Genes: (PP_1386 and PP_1385 and PP_1384) or (PP_0958 and PP_0959 and PP_0960)

3. Chloramphenicol extrusion (CMt2ex)
   Chloramphenicol [cytosol] + H+ [compartment p] -> Chloramphenicol [extracellular space] + H+ [cytosol]
   Genes: (PP_1386 and PP_1385 and PP_1384) or (PP_0958 and PP_0959 and PP_0960)

4. Chloramphenicol extrusion via ABC system (CMtexabc)
   ATP [cytosol] + Chloramphenicol [cytosol] + H2O [cytosol] -> ADP [cytosol] + Chloramphenicol [extracellular space] + H+ [cytosol] + Phosphate [cytosol]
   Genes: PP_2669 and PP_2668 and PP_2667

5. Formaldehyde extrusion pump (FALDep)
   Formaldehyde [cytosol] + H+ [compartment p] -> Formaldehyde [extracellular space] + H+ [cytosol]
   Genes: PP_3425 and PP_3426 and PP_3427

6. formaldehyde extrusion pp (FALDtpp2)
   Formaldehyde [cytosol] + H+ [compartment p] -> Formaldehyde [compartment p] + H+ [cytosol]
   Genes: PP_2647

7. indole 3 acetic acid export periplasm (IND3ACtpp)
   H+ [compartment p] + Indole 3 acetate [cytosol] -> H+ [cytosol] + Indole 3 acetate [compartment p]
   Genes: PP_3561 or PP_0926

8. Indole transport out via proton antiport cytosolexternal (INDOLEt5)
   H+ [compartment p] + Indole [cytosol] -> H+ [cytosol] + Indole [extracellular space]
   Genes: (PP_1386 and PP_1385 and PP_1384) or (PP_0958 and PP_0959 and PP_0960)

9. Indole transport out via proton antiport periplasmexternal (INDOLEt6)
   H+ [compartment p] + Indole [compartment p] -> H+ [cytosol] + Indole [extracellular space]
   Genes: (PP_1386 and PP_1385 and PP_1384) or (PP_0958 and PP_0959 and PP_0960)

10. m xylene transport out via proton antiport cytosolexternal (MXYLt5)
   H+ [compartment p] + M-Xylene [cytosol] -> H+ [cytosol] + M-Xylene [extracellular space]
   Genes: (PP_1386 and PP_1385 and PP_1384) or (PP_0958 and PP_0959 and PP_0960)

11. m xylene transport out via proton antiport periplasmexternal (MXYLt6)
   H+ [compartment p] + M-Xylene [compartment p] -> H+ [cytosol] + M-Xylene [extracellular space]
   Genes: (PP_1386 and PP_1385 and PP_1384) or (PP_0958 and PP_0959 and PP_0960)

12. o xylene transport out via proton antiport cytosolexternal (OXYLt5)
   H+ [compartment p] + O methyltoluene [cytosol] -> H+ [cytosol] + O methyltoluene [extracellular space]
   Genes: (PP_1386 and PP_1385 and PP_1384) or (PP_0958 and PP_0959 and PP_0960)

13. o xylene transport out via proton antiport periplasmexternal (OXYLt6)
   H+ [compartment p] + O methyltoluene [compartment p] -> H+ [cytosol] + O methyltoluene [extracellular space]
   Genes: (PP_1386 and PP_1385 and PP_1384) or (PP_0958 and PP_0959 and PP_0960)

14. Phenylethanol extrusiont via ABC system (PEALtabc)
   ATP [cytosol] + H2O [cytosol] + Phenylethyl alcohol [cytosol] -> ADP [cytosol] + H+ [cytosol] + Phenylethyl alcohol [extracellular space] + Phosphate [cytosol]
   Genes: PP_2669 and PP_2668 and PP_2667

15. p xylene transport out via proton antiport cytosolexternal (PXYLt5)
   H+ [compartment p] + P-methyltoluene [cytosol] -> H+ [cytosol] + P-methyltoluene [extracellular space]
   Genes: (PP_1386 and PP_1385 and PP_1384) or (PP_0958 and PP_0959 and PP_0960)

16. p xylene transport out via proton antiport periplasmexternal (PXYLt6)
   H+ [compartment p] + P-methyltoluene [compartment p] -> H+ [cytosol] + P-methyltoluene [extracellular space]
   Genes: (PP_1386 and PP_1385 and PP_1384) or (PP_0958 and PP_0959 and PP_0960)

17. Toluene transport out via proton antiport cytosolexternal (TOLt5)
   H+ [compartment p] + Toluene [cytosol] -> H+ [cytosol] + Toluene [extracellular space]
   Genes: (PP_1386 and PP_1385 and PP_1384) or (PP_0958 and PP_0959 and PP_0960)

18. Toluene transport out via proton antiport cytosolperiplasm (TOLt7)
   H+ [compartment p] + Toluene [cytosol] -> H+ [cytosol] + Toluene [compartment p]
   Genes: PP_3588

19. Toluene transport out via proton antiport periplasmexternal (TOLt6)
   H+ [compartment p] + Toluene [compartment p] -> H+ [cytosol] + Toluene [extracellular space]
   Genes: (PP_1386 and PP_1385 and PP_1384) or (PP_0958 and PP_0959 and PP_0960)

20. Tetracycline transport via TtgABC system (TTRCYCt5)
   H+ [compartment p] + Tetracycline [cytosol] -> H+ [cytosol] + Tetracycline [extracellular space]
   Genes: (PP_1386 and PP_1385 and PP_1384) or (PP_0958 and PP_0959 and PP_0960)

21. Tetracycline Efflux MSF (TTRCYCt7pp)
   H+ [compartment p] + Tetracycline [cytosol] -> H+ [cytosol] + Tetracycline [compartment p]
   Genes: PP_3588